Nucleotide Salvage Pathway in an organism or community that the file does not name
Subsystem of iECB_1328 (pascalaldo/bigg_models_data), a genome-scale metabolic model of an organism or community that the file does not name. It holds 141 reactions and 78 genes.
The model file names no subsystems; reactions are grouped by the subsystem or pathway that their identifiers have in BiGG, VMH, KEGG or MetaCyc, so a group may be only a fragment of its pathway.

- 2',3'-Cyclic UMP + H2O -> 3'-UMP + H+ in the periplasm. 2',3'-cyclic-nucleotide phosphodiesterase (UMP) (periplasm) (EC 3.1.4.16), encoded by ECB_04085.
- 3'-UMP + H2O -> Phosphate + Uridine in the periplasm. 3'-nucleotidase (UMP) (periplasm) (EC 3.1.3.6), encoded by ECB_04085.
- 2',3'-Cyclic CMP + H2O -> 3'-cmp + H+ in the periplasm. 2',3'-cyclic-nucleotide phosphodiesterase (CMP) (periplasm) (EC 3.1.4.16), encoded by ECB_04085.
- 3'-cmp + H2O -> Cytidine + Phosphate in the periplasm. 3'-nucleotidase (CMP) (periplasm) (EC 3.1.3.6), encoded by ECB_04085.
- 2',3'-Cyclic AMP + H2O -> 3'-AMP + H+ in the periplasm. 2',3'-cyclic-nucleotide phosphodiesterase (AMP) (periplasm) (EC 3.1.4.16), encoded by ECB_04085.
- 3'-AMP + H2O -> Adenosine + Phosphate in the periplasm. 3'-nucleotidase (AMP) (periplasm) (EC 3.1.3.6), encoded by ECB_04085.
- 2',3'-Cyclic GMP + H2O -> 3'-GMP + H+ in the periplasm. 2',3'-cyclic-nucleotide phosphodiesterase (GMP) (periplasm) (EC 3.1.4.16), encoded by ECB_04085.
- 3'-GMP + H2O -> Guanosine + Phosphate in the periplasm. 3'-nucleotidase (GMP) (periplasm) (EC 3.1.3.6), encoded by ECB_04085.
- AMP + ATP <-> 2 ADP in the cytosol. adenylate kinase (EC 2.7.4.3), encoded by ECB_00425.
- AMP + GTP <-> ADP + GDP in the cytosol. adentylate kinase (GTP) (EC 2.7.4.10, 2.7.4.4), encoded by ECB_00425.
- ATP -> cAMP + Diphosphate in the cytosol. adenylate cyclase (EC 4.6.1.1), encoded by ECB_03681.
- cAMP + H2O -> AMP + H+ in the cytosol. 3',5'-cyclic-nucleotide phosphodiesterase (EC 3.1.4.17, 3.1.4.53), encoded by ECB_01447.
- ADPribose + H2O -> AMP + 2 H+ + alpha-D-Ribose 5-phosphate in the cytosol. ADPribose diphosphatase (EC 3.6.1.13), encoded by ECB_03249 or ECB_02906.
- AMP + H2O -> Adenine + alpha-D-Ribose 5-phosphate in the cytosol. AMP nucleosidase (EC 3.2.2.4), encoded by ECB_01894.
- Adenine + H2O + H+ -> Hypoxanthine + Ammonium in the cytosol. adenine deaminase (EC 3.5.4.2), encoded by ECB_03549.
- H2O + Hypoxanthine + NAD+ -> H+ + NADH + Xanthine in the cytosol. hypoxanthine dehydrogenase (EC 1.17.1.4), encoded by ECB_02699 and ECB_02700 and ECB_02701.
- H2O + NAD+ + Xanthine -> H+ + NADH + Urate in the cytosol. xanthine dehydrogenase (EC 1.17.1.4), encoded by ECB_02699 and ECB_02700 and ECB_02701.
- 5-Phospho-alpha-D-ribose 1-diphosphate + Xanthine -> Diphosphate + Xanthosine 5'-phosphate in the cytosol. xanthine phosphoribosyltransferase (EC 2.4.2.22, 2.4.2.8), encoded by ECB_00233.
- H2O + Xanthosine 5'-phosphate -> Phosphate + Xanthosine in the cytosol. 5'-nucleotidase (XMP) (EC 3.1.3.5), encoded by ECB_02594.
- H2O + Xanthosine -> D-Ribose + Xanthine in the cytosol. Xanthosine hydrolase (EC 3.2.2.1), encoded by ECB_00034.
- Phosphate + Xanthosine <-> alpha-D-Ribose 1-phosphate + Xanthine in the cytosol. purine nucleoside phosphorylase Xanthosine (EC 2.4.2.-, 2.4.2.1), encoded by xapA.
- Adenosine + Phosphate <-> Adenine + alpha-D-Ribose 1-phosphate in the cytosol. purine-nucleoside phosphorylase (Adenosine) (EC 2.4.2.1), encoded by ECB_04260.
- Adenine + 5-Phospho-alpha-D-ribose 1-diphosphate -> AMP + Diphosphate in the cytosol. adenine phosphoribosyltransferase (EC 2.4.2.7, 2.4.2.8), encoded by ECB_00420.
- Deoxyadenosine + Phosphate <-> 2-Deoxy-D-ribose 1-phosphate + Adenine in the cytosol. purine-nucleoside phosphorylase (Deoxyadenosine) (EC 2.4.2.1), encoded by ECB_04260.
- Deoxyuridine + Phosphate <-> 2-Deoxy-D-ribose 1-phosphate + Uracil in the cytosol. deoxyuridine phosphorylase (EC 2.4.2.1, 2.4.2.2, 2.4.2.3), encoded by ECB_04258 or ECB_04260.
- Deoxyguanosine + Phosphate <-> 2-Deoxy-D-ribose 1-phosphate + Guanine in the cytosol. purine-nucleoside phosphorylase (Deoxyguanosine) (EC 2.4.2.1, 2.4.2.4), encoded by ECB_04260.
- Deoxyinosine + Phosphate <-> 2-Deoxy-D-ribose 1-phosphate + Hypoxanthine in the cytosol. purine-nucleoside phosphorylase (Deoxyinosine) (EC 2.4.2.1, 2.4.2.4), encoded by ECB_04260.
- Phosphate + Thymidine <-> 2-Deoxy-D-ribose 1-phosphate + Thymine in the cytosol. thymidine phosphorylase (EC 2.4.2.2, 2.4.2.4), encoded by ECB_04258.
- Hypoxanthine + 5-Phospho-alpha-D-ribose 1-diphosphate -> IMP + Diphosphate in the cytosol. hypoxanthine phosphoribosyltransferase (Hypoxanthine) (EC 2.4.2.8), encoded by ECB_00233 or ECB_00124.
- H2O + IMP -> Inosine + Phosphate in the cytosol. 5'-nucleotidase (IMP) (EC 3.1.3.5, 3.1.3.99), encoded by ECB_02594.
- H2O + Inosine -> Hypoxanthine + D-Ribose in the cytosol. Inosine hydrolase (EC 3.2.2.1, 3.2.2.2, 3.2.2.8), encoded by ECB_00034.
- Inosine + Phosphate <-> Hypoxanthine + alpha-D-Ribose 1-phosphate in the cytosol. purine-nucleoside phosphorylase (Inosine) (EC 2.4.2.1, 2.4.2.15), encoded by ECB_04260.
- Guanosine + Phosphate <-> Guanine + alpha-D-Ribose 1-phosphate in the cytosol. purine-nucleoside phosphorylase (Guanosine) (EC 2.4.2.1, 2.4.2.15), encoded by ECB_04260.
- Guanine + H2O + H+ -> Ammonium + Xanthine in the cytosol. guanine deaminase (EC 3.5.4.3), encoded by ECB_02716.
- Guanine + 5-Phospho-alpha-D-ribose 1-diphosphate -> GMP + Diphosphate in the cytosol. guanine phosphoribosyltransferase (EC 2.4.2.22, 2.4.2.7, 2.4.2.8), encoded by ECB_00233 or ECB_00124.
- ATP + GMP <-> ADP + GDP in the cytosol. guanylate kinase (GMP:ATP) (EC 2.7.4.8), encoded by ECB_03505.
- GMP + H2O -> Guanosine + Phosphate in the cytosol. 5'-nucleotidase (GMP) (EC 3.1.3.5), encoded by ECB_02594.
- ATP + Guanosine -> ADP + GMP + H+ in the cytosol. guanosine kinase (EC 2.7.1.73), encoded by ECB_00428.
- Phosphate + Uridine <-> alpha-D-Ribose 1-phosphate + Uracil in the cytosol. pyrimidine-nucleoside phosphorylase (uracil) (EC 2.4.2.2, 2.4.2.3), encoded by ECB_03718.
- 5,6-dihydrouracil + NAD+ <-> H+ + NADH + Uracil in the cytosol. dihydrouracil dehydrogenase (NAD) (EC 1.3.1.1), encoded by ECB_02076 and ECB_02075.
- H+ + NADH + O2 + Uracil -> NAD+ + Ureidoacrylate peracid in the cytosol. pyrimidine oxygenase, encoded by ECB_01015 and ECB_01010.
- H2O + Ureidoacrylate peracid -> Carbamate + H+ + Peroxyaminoacrylate in the cytosol. peroxyureidoacrylate hydrolase (EC 3.5.1.110), encoded by ECB_01014.
- Carbamate + 2 H+ -> CO2 + Ammonium in the cytosol. carbamate deaminase (EC 3.5.1.110, 4.2.1.104), spontaneous (no gene).
- NADH + Peroxyaminoacrylate -> 3-Aminoacrylate + H2O + NAD+ in the cytosol. peroxyaminoacrylate reductase, encoded by ECB_01013.
- 3-Aminoacrylate + H2O + H+ -> Malonate semialdehyde + Ammonium in the cytosol. 3-aminoacrylate hydrolase (EC 3.5.1.-), encoded by ECB_01012.
- H+ + Malonate semialdehyde + NADPH -> 3-Hydroxypropanoate + NADP+ in the cytosol. malonic semialdehyde reductase (EC 1.1.1.-, 1.1.1.298), encoded by ECB_01011 or ECB_01498.
- 5-Phospho-alpha-D-ribose 1-diphosphate + Uracil -> Diphosphate + UMP in the cytosol. uracil phosphoribosyltransferase (EC 2.4.2.9), encoded by ECB_02390.
- H2O + UMP -> Phosphate + Uridine in the cytosol. 5'-nucleotidase (UMP) (EC 3.1.3.5), encoded by ECB_02594 or ECB_04249.
- GTP + Uridine -> GDP + H+ + UMP in the cytosol. uridine kinase (GTP:Uridine) (EC 2.7.1.48), encoded by ECB_01972.
- ATP + UMP <-> ADP + UDP in the cytosol. UMP kinase (EC 2.7.4.14, 2.7.4.22, 2.7.4.4), encoded by ECB_00914 or ECB_00169.
- ATP + Inosine -> ADP + H+ + IMP in the cytosol. insosine kinase (EC 2.7.1.73), encoded by ECB_00428.
- 2 ATP + H+ -> P1,P4-Bis(5'-adenosyl) tetraphosphate + Diphosphate in the cytosol. Ap4A synthetase (EC 2.7.7), encoded by ECB_02722.
- P1,P4-Bis(5'-adenosyl) tetraphosphate + H2O -> 2 ADP + 2 H+ in the cytosol. Ap4A hydrolase (EC 3.6.1.41), encoded by ECB_00053.
- P1,P5-Bis(5'-adenosyl) pentaphosphate + H2O -> ADP + ATP + 2 H+ in the cytosol. Ap5A hydrolase (EC 3.6.1.61), encoded by ECB_00053.
- ATP + H2O + H+ -> ITP + Ammonium in the cytosol. ATP amine hydrolysis (spontaneous) (EC 3.5.4.17, 3.5.4.18), spontaneous (no gene).
- AMP + ITP <-> ADP + IDP in the cytosol. adentylate kinase (ITP), encoded by ECB_00425.
- H2O + ITP -> H+ + IDP + Phosphate in the cytosol. nucleoside-triphosphatase (ITP) (EC 3.6.1, 3.6.1.5), encoded by ECB_04031 or ECB_04270.
- H2O + ITP -> H+ + IMP + Diphosphate in the cytosol. Nucleoside triphosphate pyrophosphorylase (itp) (EC 3.6.1.-, 3.6.1.8, 3.6.1.9), encoded by ECB_02784.
- CMP + H2O -> Cytosine + alpha-D-Ribose 5-phosphate in the cytosol. CMP nucleosidase (EC 3.2.2.10), no gene assigned.
- Cytosine + H2O + H+ -> Ammonium + Uracil in the cytosol. Cytosine deaminase (EC 3.5.4.1), encoded by ECB_00291.
- ATP + CMP <-> ADP + CDP in the cytosol. cytidylate kinase (CMP) (EC 2.7.4.14, 2.7.4.25), encoded by ECB_00914.
- ATP + CDP <-> ADP + CTP in the cytosol. nucleoside-diphosphate kinase (ATP:CDP) (EC 2.7.4.6), encoded by ECB_02410 or ECB_00425.
- CTP + H2O -> CDP + H+ + Phosphate in the cytosol. nucleoside-triphosphatase (CTP) (EC 3.6.1.15, 3.6.1.5), encoded by ECB_04031.
- CDP + Reduced thioredoxin -> dCDP + H2O + Oxidized thioredoxin in the cytosol. ribonucleoside-diphosphate reductase (CDP) (EC 1.17.4.1), encoded by ((ECB_02160 and ECB_02161) and ECB_03659) or ((ECB_02160 and ECB_02161) and ECB_02476).
- ATP + dCMP <-> ADP + dCDP in the cytosol. cytidylate kinase (dCMP) (EC 2.7.4.13, 2.7.4.14, 2.7.4.25), encoded by ECB_00914.
- ATP + dCDP <-> ADP + dCTP in the cytosol. nucleoside-diphosphate kinase (ATP:dCDP) (EC 2.7.4.6), encoded by ECB_00425 or ECB_02410.
- dCTP + H2O + H+ -> dUTP + Ammonium in the cytosol. dCTP deaminase (EC 3.5.4.13), encoded by ECB_01971.
- dUTP + H2O -> dUMP + H+ + Diphosphate in the cytosol. dUTP diphosphatase (EC 3.6.1.-, 3.6.1.23, 3.6.1.9), encoded by ECB_03497 or ECB_02177.
- dUMP + H2O -> Deoxyuridine + Phosphate in the cytosol. 5'-nucleotidase (dUMP) (EC 3.1.3.5, 3.1.3.89), encoded by ECB_02216 or ECB_02594 or ECB_04249.
- ATP + Deoxyuridine -> ADP + dUMP + H+ in the cytosol. deoxyuridine kinase (ATP:Deoxyuridine) (EC 2.7.1.145, 2.7.1.21), encoded by ECB_01214.
- dUMP + 5,10-Methylenetetrahydrofolate -> 7,8-Dihydrofolate + dTMP in the cytosol. thymidylate synthase (EC 2.1.1.45), encoded by ECB_02675.
- ATP + dTMP <-> ADP + dTDP in the cytosol. dTMP kinase (EC 2.7.4.12, 2.7.4.13, 2.7.4.9), encoded by ECB_01094.
- ATP + dTDP <-> ADP + dTTP in the cytosol. nucleoside-diphosphate kinase (ATP:dTDP) (EC 2.7.4.6), encoded by ECB_00425 or ECB_02410.
- dTTP + H2O -> dTMP + H+ + Diphosphate in the cytosol. Nucleoside triphosphate pyrophosphorylase (dttp) (EC 3.6.1.19, 3.6.1.9), encoded by ECB_02626 or ECB_02177.
- dTMP + H2O -> Phosphate + Thymidine in the cytosol. 5'-nucleotidase (dTMP) (EC 3.1.3.35, 3.1.3.5, 3.1.3.89), encoded by ECB_02216 or ECB_02594 or ECB_04249.
- ATP + Thymidine -> ADP + dTMP + H+ in the cytosol. thymidine kinase (ATP:thymidine) (EC 2.7.1.145, 2.7.1.21), encoded by ECB_01214.
- ATP + dUMP <-> ADP + dUDP in the cytosol. uridylate kinase dUMP (EC 2.7.4.13, 2.7.4.4, 2.7.4.9), encoded by ECB_00169.
- ATP + dUDP <-> ADP + dUTP in the cytosol. nucleoside-diphosphate kinase (ATP:dUDP) (EC 2.7.4.6), encoded by ECB_02410 or ECB_00425.
- dCTP + H2O -> dCMP + H+ + Diphosphate in the cytosol. Nucleoside triphosphate pyrophosphorylase (dctp) (EC 3.6.1.12, 3.6.1.65, 3.6.1.9), encoded by ECB_02626 or ECB_02177 or ECB_01728.
- dCMP + H2O -> Deoxycytidine + Phosphate in the cytosol. 5'-nucleotidase (dCMP) (EC 3.1.3.5, 3.1.3.89), encoded by ECB_02594 or ECB_02216.
- Deoxycytidine + H2O + H+ -> Deoxyuridine + Ammonium in the cytosol. deoxycytidine deaminase (EC 3.5.4.5), encoded by ECB_02072.
- CDP + glutaredoxin (reduced) -> dCDP + glutaredoxin (oxidized) + H2O in the cytosol. ribonucleoside-diphosphate reductase (CDP) (glutaredoxin), encoded by (ECB_00854 and (ECB_02531 and ECB_02532)) or (ECB_03468 and (ECB_02531 and ECB_02532)) or (ECB_01624 and (ECB_02531 and ECB_02532)) or (ECB_01060 and (ECB_02531 and ECB_02532)).
- CTP + H2O -> CMP + H+ + Diphosphate in the cytosol. Nucleoside triphosphate pyrophosphorylase (ctp) (EC 3.6.1.65, 3.6.1.8, 3.6.1.9), encoded by ECB_01728 or ECB_02626.
- CTP + 2 Flavodoxin reduced + 2 H+ -> dCTP + 2 flavodoxin semi oxidized + H2O in the cytosol. ribonucleoside-triphosphate reductase (CTP) (flavodoxin), encoded by (ECB_00641 and ECB_03809 and ECB_04106 and ECB_04105) or (ECB_02727 and ECB_03809 and ECB_04106 and ECB_04105) or (ECB_00641 and ECB_04106) or (ECB_02727 and ECB_04106).
- P1,P4-Bis(5'-guanosyl) tetraphosphate + H2O -> 2 GDP + 2 H+ in the cytosol. Gp4G hydrolase, encoded by ECB_00053.
- GTP + H2O + H+ -> Ammonium + XTP in the cytosol. GTP amine hydrolysis (spontaneous), spontaneous (no gene).
- H2O + XTP -> H+ + Phosphate + XDP in the cytosol. nucleoside-triphosphatase (XTP) (EC 3.6.1), encoded by ECB_04270.
- H2O + XTP -> H+ + Diphosphate + Xanthosine 5'-phosphate in the cytosol. Nucleoside triphosphate pyrophosphorylase (xtp) (EC 3.6.1.-, 3.6.1.66), encoded by ECB_02784.
- GTP -> 3',5'-Cyclic GMP + Diphosphate in the cytosol. guanylate cyclase (EC 4.6.1.1, 4.6.1.2), no gene assigned.
- 3',5'-Cyclic GMP + H2O -> GMP + H+ in the cytosol. 3',5'-cyclic-nucleotide phosphodiesterase (EC 3.1.4.17, 3.1.4.35), encoded by ECB_01447.
- ATP + GDP <-> ADP + GTP in the cytosol. nucleoside-diphosphate kinase (ATP:GDP) (EC 2.7.4.6), encoded by ECB_00425 or ECB_02410.
- ATP + UDP <-> ADP + UTP in the cytosol. nucleoside-diphosphate kinase (ATP:UDP) (EC 2.7.4.6), encoded by ECB_00425 or ECB_02410.
- H2O + UTP -> H+ + Diphosphate + UMP in the cytosol. Nucleoside triphosphate pyrophosphorylase (utp) (EC 3.6.1.8, 3.6.1.9), encoded by ECB_02626.
- 2 Flavodoxin reduced + 2 H+ + UTP -> dUTP + 2 flavodoxin semi oxidized + H2O in the cytosol. ribonucleoside-triphosphate reductase (UTP) (flavodoxin), encoded by (ECB_00641 and ECB_03809 and ECB_04106 and ECB_04105) or (ECB_02727 and ECB_03809 and ECB_04106 and ECB_04105) or (ECB_00641 and ECB_04106) or (ECB_02727 and ECB_04106).
- ATP + H+ + Nicotinate D-ribonucleotide <-> Deamino-NAD+ + Diphosphate in the cytosol. nicotinate-nucleotide adenylyltransferase (EC 2.7.7.1, 2.7.7.18), encoded by ECB_00608.
- H2O + Xanthosine 5'-phosphate -> Phosphate + Xanthosine in the periplasm. 5'-nucleotidase (XMP) (EC 3.1.3.5), encoded by ECB_00431 or ECB_03927.
- H2O + IMP -> Inosine + Phosphate in the periplasm. 5'-nucleotidase (IMP) (EC 3.1.3.5, 3.1.3.99), encoded by ECB_00431 or ECB_03927.
- dIMP + H2O -> Deoxyinosine + Phosphate in the periplasm. 5'-nucleotidase (dIMP) (periplasm), encoded by ECB_00431 or ECB_03927.
- dUMP + H2O -> Deoxyuridine + Phosphate in the periplasm. 5'-nucleotidase (dUMP) (EC 3.1.3.5, 3.1.3.89), encoded by ECB_00431 or ECB_03927.
- H2O + UMP -> Phosphate + Uridine in the periplasm. 5'-nucleotidase (UMP) (EC 3.1.3.5), encoded by ECB_00431 or ECB_03927.
- dCMP + H2O -> Deoxycytidine + Phosphate in the periplasm. 5'-nucleotidase (dCMP) (EC 3.1.3.5, 3.1.3.89), encoded by ECB_00431 or ECB_03927.
- CMP + H2O -> Cytidine + Phosphate in the cytosol. 5'-nucleotidase (CMP) (EC 3.1.3.5, 3.1.3.91), encoded by ECB_02594.
- Cytidine + H2O + H+ -> Ammonium + Uridine in the cytosol. cytidine deaminase (EC 3.5.4.5), encoded by ECB_02072.
- Cytidine + GTP -> CMP + GDP + H+ in the cytosol. cytidine kinase (GTP) (EC 2.7.1.213, 2.7.1.48), encoded by ECB_01972.
- CMP + H2O -> Cytidine + Phosphate in the periplasm. 5'-nucleotidase (CMP) (EC 3.1.3.5, 3.1.3.91), encoded by ECB_00431 or ECB_03927.
- dTMP + H2O -> Phosphate + Thymidine in the periplasm. 5'-nucleotidase (dTMP) (EC 3.1.3.35, 3.1.3.5, 3.1.3.89), encoded by ECB_00431 or ECB_03927.
- dAMP + H2O -> Deoxyadenosine + Phosphate in the periplasm. 5'-nucleotidase (dAMP) (EC 3.1.3.5, 3.1.3.89), encoded by ECB_00431 or ECB_03927.
- AMP + H2O -> Adenosine + Phosphate in the cytosol. 5'-nucleotidase (AMP) (EC 3.1.3.5), encoded by ECB_02594.
- Adenosine + H2O + H+ -> Inosine + Ammonium in the cytosol. Adenosine deaminase (EC 3.5.4.4), encoded by ECB_01592.
- Adenosine + ATP -> ADP + AMP + H+ in the cytosol. adenosine kinase (EC 2.7.1.20, 2.7.1.74), encoded by ECB_00425.
- AMP + H2O -> Adenosine + Phosphate in the periplasm. 5'-nucleotidase (AMP) (EC 3.1.3.5), encoded by ECB_00431 or ECB_03927.
- dGMP + H2O -> Deoxyguanosine + Phosphate in the periplasm. 5'-nucleotidase (dGMP) (EC 3.1.3.5, 3.1.3.89), encoded by ECB_00431 or ECB_03927.
- GMP + H2O -> Guanosine + Phosphate in the periplasm. 5'-nucleotidase (GMP) (EC 3.1.3.5), encoded by ECB_00431 or ECB_03927.
- GTP + H2O -> GDP + H+ + Phosphate in the cytosol. nucleoside-triphosphatase (GTP) (EC 3.6.1.15, 3.6.1.5, 3.6.5.1), encoded by ECB_04031.
- GTP + H2O -> GDP + H+ + Phosphate in the periplasm. nucleoside-triphosphatase (GTP) (periplasm) (EC 3.6.1.15, 3.6.1.5, 3.6.5.1), encoded by ECB_00983.
- GTP + H2O -> GMP + H+ + Diphosphate in the cytosol. Nucleoside triphosphate pyrophosphorylase (gtp) (EC 3.6.1.-, 3.6.1.8, 3.6.1.9), encoded by ECB_00100 or ECB_02626.
- ATP + H2O -> AMP + H+ + Diphosphate in the cytosol. Nucleoside triphosphate pyrophosphorylase (atp) (EC 3.6.1.8, 3.6.1.9), encoded by ECB_02626.
- GTP + H2O -> Guanosine + Inorganic triphosphate in the cytosol. Nucleoside triphosphate tripolyhydrolase, encoded by ECB_00159.
- ADP + Reduced thioredoxin -> dADP + H2O + Oxidized thioredoxin in the cytosol. ribonucleoside-diphosphate reductase (ADP) (EC 1.17.4.1), encoded by ((ECB_02160 and ECB_02161) and ECB_02476) or ((ECB_02160 and ECB_02161) and ECB_03659).
- ATP + dAMP <-> ADP + dADP in the cytosol. deoxyadenylate kinase (EC 2.7.4.11, 2.7.4.13, 2.7.4.3), encoded by ECB_00425.
- ATP + dADP <-> ADP + dATP in the cytosol. nucleoside-diphosphate kinase (ATP:dADP) (EC 2.7.4.6), encoded by ECB_00425 or ECB_02410.
- dATP + H2O + H+ -> dITP + Ammonium in the cytosol. dATP amine hydrolysis (spontaneous), spontaneous (no gene).
- dITP + H2O -> dIDP + H+ + Phosphate in the cytosol. nucleoside-triphosphatase (dITP), encoded by ECB_04270.
- dITP + H2O -> dIMP + H+ + Diphosphate in the cytosol. Nucleoside triphosphate pyrophosphorylase (ditp) (EC 3.6.1.-, 3.6.1.66), encoded by ECB_02784.
- dIMP + H2O -> Deoxyinosine + Phosphate in the cytosol. 5'-nucleotidase (dIMP), encoded by ECB_02216 or ECB_02594.
- dATP + H2O -> dAMP + H+ + Diphosphate in the cytosol. Nucleoside triphosphate pyrophosphorylase (datp) (EC 3.6.1.19, 3.6.1.9), encoded by ECB_02626 or ECB_01836.
- dAMP + H2O -> Deoxyadenosine + Phosphate in the cytosol. 5'-nucleotidase (dAMP) (EC 3.1.3.5, 3.1.3.89), encoded by ECB_02216 or ECB_02594.
- Deoxyadenosine + H2O + H+ -> Deoxyinosine + Ammonium in the cytosol. Deoxyadenosine deaminase (EC 3.5.4.4), encoded by ECB_01592.
- ADP + glutaredoxin (reduced) -> dADP + glutaredoxin (oxidized) + H2O in the cytosol. ribonucleoside-diphosphate reductase (ADP) (glutaredoxin), encoded by (ECB_01060 and (ECB_02531 and ECB_02532)) or (ECB_03468 and (ECB_02531 and ECB_02532)) or (ECB_01624 and (ECB_02531 and ECB_02532)) or (ECB_00854 and (ECB_02531 and ECB_02532)).
- GDP + Reduced thioredoxin -> dGDP + H2O + Oxidized thioredoxin in the cytosol. ribonucleoside-diphosphate reductase (GDP) (EC 1.17.4.1), encoded by ((ECB_02160 and ECB_02161) and ECB_03659) or ((ECB_02160 and ECB_02161) and ECB_02476).
- ATP + dGMP <-> ADP + dGDP in the cytosol. deoxyguanylate kinase (dGMP:ATP) (EC 2.7.4.12, 2.7.4.13, 2.7.4.8), encoded by ECB_03505.
- ATP + dGDP <-> ADP + dGTP in the cytosol. nucleoside-diphosphate kinase (ATP:dGDP) (EC 2.7.4.6), encoded by ECB_00425 or ECB_02410.
- dGTP + H2O -> dGMP + H+ + Diphosphate in the cytosol. Nucleoside triphosphate pyrophosphorylase (dgtp) (EC 3.6.1.-, 3.6.1.19, 3.6.1.9), encoded by ECB_00100 or ECB_02626.
- dGMP + H2O -> Deoxyguanosine + Phosphate in the cytosol. 5'-nucleotidase (dGMP) (EC 3.1.3.5, 3.1.3.89), encoded by ECB_02216 or ECB_02594.
- dGTP + H2O -> Deoxyguanosine + Inorganic triphosphate in the cytosol. Nucleoside triphosphate tripolyhydrolase (EC 3.1.5.1), encoded by ECB_00159.
- GDP + glutaredoxin (reduced) -> dGDP + glutaredoxin (oxidized) + H2O in the cytosol. ribonucleoside-diphosphate reductase (GDP) (glutaredoxin), encoded by (ECB_00854 and (ECB_02531 and ECB_02532)) or (ECB_03468 and (ECB_02531 and ECB_02532)) or (ECB_01060 and (ECB_02531 and ECB_02532)) or (ECB_01624 and (ECB_02531 and ECB_02532)).
- Reduced thioredoxin + UDP -> dUDP + H2O + Oxidized thioredoxin in the cytosol. ribonucleoside-diphosphate reductase (UDP) (EC 1.17.4.1), encoded by ((ECB_02160 and ECB_02161) and ECB_03659) or ((ECB_02160 and ECB_02161) and ECB_02476).
- glutaredoxin (reduced) + UDP -> dUDP + glutaredoxin (oxidized) + H2O in the cytosol. ribonucleoside-diphosphate reductase (UDP) (glutaredoxin), encoded by (ECB_00854 and (ECB_02531 and ECB_02532)) or (ECB_01060 and (ECB_02531 and ECB_02532)) or (ECB_03468 and (ECB_02531 and ECB_02532)) or (ECB_01624 and (ECB_02531 and ECB_02532)).
- ATP + 2 Flavodoxin reduced + 2 H+ -> dATP + 2 flavodoxin semi oxidized + H2O in the cytosol. ribonucleoside-triphosphate reductase (ATP) (flavodoxin), encoded by (ECB_00641 and ECB_03809 and ECB_04106 and ECB_04105) or (ECB_02727 and ECB_03809 and ECB_04106 and ECB_04105) or (ECB_00641 and ECB_04106) or (ECB_02727 and ECB_04106).
- 2 Flavodoxin reduced + GTP + 2 H+ -> dGTP + 2 flavodoxin semi oxidized + H2O in the cytosol. ribonucleoside-triphosphate reductase (GTP) (flavodoxin), encoded by (ECB_00641 and ECB_03809 and ECB_04106 and ECB_04105) or (ECB_02727 and ECB_03809 and ECB_04106 and ECB_04105) or (ECB_00641 and ECB_04106) or (ECB_02727 and ECB_04106).
- 2 GTP -> cdigmp + 2 Diphosphate in the cytosol. diguanylate cyclase, encoded by ECB_01472.